A KEGG organism pathway
Organism: Chelativorans sp. BNC1 (Prokaryotes > Bacteria > Alphaproteobacteria > Chelativorans)
The steps and any description are KEGG's general ones. This genome's genes are matched to them by orthology.

Reaction sequence 1:
(1) D-Fructose 6-phosphate => D-Glucosamine 6-phosphate. L-Glutamine + D-Fructose 6-phosphate <=> L-Glutamate + D-Glucosamine 6-phosphate (R00768, EC 2.6.1.16). Catalysed by glutamine---fructose-6-phosphate transaminase (isomerizing): Meso_1706, Meso_2864, Meso_3554.
(2) D-Glucosamine 6-phosphate => alpha-D-Glucosamine 1-phosphate. alpha-D-Glucosamine 1-phosphate <=> D-Glucosamine 6-phosphate (R02060, EC 5.4.2.10). Catalysed by phosphoglucosamine mutase: Meso_3166.
(3) alpha-D-Glucosamine 1-phosphate => N-Acetyl-alpha-D-glucosamine 1-phosphate. Acetyl-CoA + alpha-D-Glucosamine 1-phosphate <=> CoA + N-Acetyl-alpha-D-glucosamine 1-phosphate (R05332, EC 2.3.1.157). Catalysed by bifunctional UDP-N-acetylglucosamine pyrophosphorylase / glucosamine-1-phosphate N-acetyltransferase: Meso_1770.
(4) N-Acetyl-alpha-D-glucosamine 1-phosphate => UDP-N-acetyl-alpha-D-glucosamine. UTP + N-Acetyl-alpha-D-glucosamine 1-phosphate <=> Diphosphate + UDP-N-acetyl-alpha-D-glucosamine (R00416, EC 2.7.7.23). Catalysed by bifunctional UDP-N-acetylglucosamine pyrophosphorylase / glucosamine-1-phosphate N-acetyltransferase: Meso_1770.
(5) UDP-N-acetyl-alpha-D-glucosamine => UDP-N-acetyl-3-(1-carboxyvinyl)-D-glucosamine. Phosphoenolpyruvate + UDP-N-acetyl-alpha-D-glucosamine <=> UDP-N-acetyl-3-(1-carboxyvinyl)-D-glucosamine + Orthophosphate (R00660, EC 2.5.1.7). Catalysed by UDP-N-acetylglucosamine 1-carboxyvinyltransferase: Meso_0192.
(6) UDP-N-acetyl-3-(1-carboxyvinyl)-D-glucosamine => UDP-N-acetylmuramate. UDP-N-acetylmuramate + NAD+ <=> UDP-N-acetyl-3-(1-carboxyvinyl)-D-glucosamine + NADH + H+ (R03191, EC 1.3.1.98). Catalysed by UDP-N-acetylmuramate dehydrogenase: Meso_2005. Alternatively: UDP-N-acetylmuramate + NADP+ <=> UDP-N-acetyl-3-(1-carboxyvinyl)-D-glucosamine + NADPH + H+ (R03192, EC 1.3.1.98). Catalysed by UDP-N-acetylmuramate dehydrogenase: Meso_2005.

Reaction sequence 2:
(1) D-Glucose 1-phosphate => dTDP-glucose. dTTP + D-Glucose 1-phosphate <=> Diphosphate + dTDP-glucose (R02328, EC 2.7.7.24). Catalysed by glucose-1-phosphate thymidylyltransferase: Meso_2691, Meso_2760.
(2) dTDP-glucose => dTDP-4-oxo-6-deoxy-D-glucose. dTDP-glucose <=> dTDP-4-oxo-6-deoxy-D-glucose + H2O (R06513, EC 4.2.1.46). Catalysed by dTDP-glucose 4,6-dehydratase: Meso_2762.
(3) dTDP-4-oxo-6-deoxy-D-glucose <=> dTDP-4-dehydro-beta-L-rhamnose (R06514, EC 5.1.3.13). Catalysed by dTDP-4-dehydrorhamnose 3,5-epimerase: Meso_2761.
(4) dTDP-4-dehydro-beta-L-rhamnose => dTDP-L-rhamnose. dTDP-L-rhamnose + NADP+ <=> dTDP-4-dehydro-beta-L-rhamnose + NADPH + H+ (R02777, EC 1.1.1.133). Catalysed by dTDP-4-dehydrorhamnose reductase: Meso_2763.

Reaction sequence 3:
(1) alpha-D-Glucose => alpha-D-Glucose 6-phosphate. ATP + alpha-D-Glucose <=> ADP + alpha-D-Glucose 6-phosphate (R01786, EC 2.7.1.2). Catalysed by glucokinase: Meso_3594.
(2) alpha-D-Glucose 6-phosphate => D-Glucose 1-phosphate. D-Glucose 1-phosphate <=> alpha-D-Glucose 6-phosphate (R00959, EC 5.4.2.2). Catalysed by phosphomannomutase / phosphoglucomutase: Meso_0831.
(3) D-Glucose 1-phosphate => UDP-glucose. UTP + D-Glucose 1-phosphate <=> Diphosphate + UDP-glucose (R00289, EC 2.7.7.9). Catalysed by UTP--glucose-1-phosphate uridylyltransferase: Meso_0659, Meso_2739.

Reaction sequence 4:
(1) D-Fructose 6-phosphate <=> D-Mannose 6-phosphate. D-Mannose 6-phosphate <=> D-Fructose 6-phosphate (R00772, EC 5.3.1.8). Catalysed by mannose-1-phosphate guanylyltransferase / mannose-6-phosphate isomerase: Meso_0456.
(2) D-Mannose 6-phosphate <=> D-Mannose 1-phosphate (R01818, EC 5.4.2.8). Catalysed by phosphomannomutase / phosphoglucomutase: Meso_0831.
(3) D-Mannose 1-phosphate => GDP-mannose. GTP + D-Mannose 1-phosphate <=> Diphosphate + GDP-mannose (R00885, EC 2.7.7.13). Catalysed by mannose-1-phosphate guanylyltransferase / mannose-6-phosphate isomerase: Meso_0456.

Reaction sequence 5 (genes listed for only part of it):
(1) D-Ribulose 5-phosphate => D-Arabinose 5-phosphate. D-Arabinose 5-phosphate <=> D-Ribulose 5-phosphate (R01530, EC 5.3.1.13). Catalysed by arabinose-5-phosphate isomerase: Meso_2737.
(2) D-Arabinose 5-phosphate => 3-Deoxy-D-manno-octulosonate 8-phosphate. 3-Deoxy-D-manno-octulosonate 8-phosphate + Orthophosphate <=> Phosphoenolpyruvate + D-Arabinose 5-phosphate + H2O (R03254, EC 2.5.1.55). Catalysed by 2-dehydro-3-deoxyphosphooctonate aldolase (KDO 8-P synthase): Meso_1633.
(3) 3-Deoxy-D-manno-octulosonate 8-phosphate => 3-Deoxy-D-manno-octulosonate. Reaction R03350. No gene is listed for this step.
(4) 3-Deoxy-D-manno-octulosonate => CMP-3-deoxy-D-manno-octulosonate. CTP + 3-Deoxy-D-manno-octulosonate <=> Diphosphate + CMP-3-deoxy-D-manno-octulosonate (R03351, EC 2.7.7.38). Catalysed by 3-deoxy-manno-octulosonate cytidylyltransferase (CMP-KDO synthetase): Meso_4086.

Reaction sequence 6 (genes listed for only part of it):
(1) UDP-N-acetyl-alpha-D-glucosamine => UDP-N-acetyl-2-amino-2-deoxy-D-glucuronate. UDP-N-acetyl-alpha-D-glucosamine + 2 NAD+ + H2O <=> UDP-N-acetyl-2-amino-2-deoxy-D-glucuronate + 2 NADH + 2 H+ (R00421, EC 1.1.1.136). Catalysed by UDP-N-acetyl-D-glucosamine dehydrogenase: Meso_0487.
(2) UDP-N-acetyl-2-amino-2-deoxy-D-glucuronate => UDP-2-acetamido-2-deoxy-alpha-D-ribo-hex-3-uluronate. UDP-N-acetyl-2-amino-2-deoxy-D-glucuronate + NAD+ <=> UDP-2-acetamido-2-deoxy-alpha-D-ribo-hex-3-uluronate + NADH + H+ (R10140, EC 1.1.1.335). Catalysed by UDP-N-acetyl-2-amino-2-deoxyglucuronate dehydrogenase: Meso_4484.
(3) UDP-2-acetamido-2-deoxy-alpha-D-ribo-hex-3-uluronate => UDP-2-acetamido-3-amino-2,3-dideoxy-alpha-D-glucuronate. UDP-2-acetamido-2-deoxy-alpha-D-ribo-hex-3-uluronate + L-Glutamate <=> UDP-2-acetamido-3-amino-2,3-dideoxy-alpha-D-glucuronate + 2-Oxoglutarate (R10141, EC 2.6.1.98). Catalysed by UDP-2-acetamido-2-deoxy-ribo-hexuluronate aminotransferase: Meso_0832.
(4) UDP-2-acetamido-3-amino-2,3-dideoxy-alpha-D-glucuronate => UDP-2,3-diacetamido-2,3-dideoxy-alpha-D-glucuronate. Reaction R10100. No gene is listed for this step.
(5) UDP-2,3-diacetamido-2,3-dideoxy-alpha-D-glucuronate => UDP-2,3-diacetamido-2,3-dideoxy-alpha-D-mannuronate. Reaction R09600. No gene is listed for this step.

Reaction sequence 7 (genes listed for only part of it):
(1) 1,6-Anhydro-N-acetyl-beta-muramate => N-Acetylmuramic acid 6-phosphate. ATP + 1,6-Anhydro-N-acetyl-beta-muramate + H2O <=> ADP + N-Acetylmuramic acid 6-phosphate (R12755, EC 2.7.1.170). Catalysed by anhydro-N-acetylmuramic acid kinase: Meso_2866.
(2) N-Acetylmuramic acid 6-phosphate => N-Acetylmuramate. Reaction R11785. No gene is listed for this step.
(3) N-Acetylmuramate => N-Acetylmuramic acid alpha-1-phosphate. N-Acetylmuramate + ATP <=> N-Acetylmuramic acid alpha-1-phosphate + ADP (R11024, EC 2.7.1.221). Catalysed by N-acetylmuramate 1-kinase: Meso_3578.
(4) N-Acetylmuramic acid alpha-1-phosphate => UDP-N-acetylmuramate. N-Acetylmuramic acid alpha-1-phosphate + UTP <=> UDP-N-acetylmuramate + Diphosphate (R11025, EC 2.7.7.99). Catalysed by N-acetyl-alpha-D-muramate 1-phosphate uridylyltransferase: Meso_3579.

Reaction sequence 8 (genes listed for only part of it):
(1) UDP-glucose => UDP-glucuronate. UDP-glucose + H2O + 2 NAD+ <=> UDP-glucuronate + 2 NADH + 2 H+ (R00286, EC 1.1.1.22). Catalysed by UDPglucose 6-dehydrogenase: Meso_0484, Meso_2782.
(2) UDP-glucuronate => UDP-D-xylose. UDP-glucuronate <=> UDP-D-xylose + CO2 (R01384, EC 4.1.1.35). Catalysed by UDP-glucuronate decarboxylase: Meso_2774.
(3) UDP-D-xylose <=> UDP-L-arabinose. Reaction R01473. No gene is listed for this step.

Further reactions:
  CDP-3,6-dideoxy-D-glucose <=> CDP-3,6-dideoxy-D-mannose (R04266, EC 5.1.3.10). Catalysed by CDP-paratose 2-epimerase: Meso_2779.
  GDP-4-dehydro-6-deoxy-D-mannose => GDP-4-amino-4,6-dideoxy-alpha-D-mannose. GDP-4-amino-4,6-dideoxy-alpha-D-mannose + 2-Oxoglutarate <=> GDP-4-dehydro-6-deoxy-D-mannose + L-Glutamate (R10460, EC 2.6.1.102). Catalysed by perosamine synthetase: Meso_3973.
  UDP-N-acetyl-alpha-D-glucosamine <=> UDP-N-acetyl-D-mannosamine (R00420, EC 5.1.3.14). Catalysed by UDP-N-acetylglucosamine 2-epimerase (non-hydrolysing): Meso_3697.
  UDP-glucose <=> UDP-alpha-D-galactose (R00291, EC 5.1.3.2). Catalysed by UDP-glucose 4-epimerase: Meso_0777, Meso_0785.
  dTDP-6-deoxy-beta-L-talose <=> dTDP-L-rhamnose (R10279, EC 5.1.3.25). Catalysed by dTDP-L-rhamnose 4-epimerase: Meso_2780.
  alpha-D-Glucose 6-phosphate <=> D-Fructose 6-phosphate (R13199, EC 5.3.1.9). Catalysed by glucose-6-phosphate isomerase: Meso_0070.
  UDP-glucose => UDP-6-sulfoquinovose. UDP-glucose + Sulfite <=> UDP-6-sulfoquinovose + H2O (R05775, EC 3.13.1.1). Catalysed by UDP-sulfoquinovose synthase: Meso_2128.
  N-Acetyl-D-glucosamine => N-Acetyl-alpha-D-glucosamine 1-phosphate. N-Acetyl-D-glucosamine + ATP <=> N-Acetyl-alpha-D-glucosamine 1-phosphate + ADP (R08968, EC 2.7.1.162, 2.7.1.-). Catalysed by N-acetylmuramate 1-kinase: Meso_3578.
  D-Fructose => D-Fructose 6-phosphate. ATP + D-Fructose <=> ADP + D-Fructose 6-phosphate (R00760, EC 2.7.1.4). Catalysed by fructokinase: Meso_0836.

This pathway is Biosynthesis of nucleotide sugars - Chelativorans sp. BNC1.
KEGG pathway mes01250
Class: Pathway map

Modules complete in this genome:
  UDP-Glc biosynthesis, Glc => UDP-Glc (M00549)
  dTDP-L-Rha biosynthesis, Glc-1P => dTDP-L-Rha (M00793)
  UDP-GlcNAc biosynthesis, prokaryotes, Fru-6P => UDP-GlcNAc (M00909)
  UDP-MurNAc biosynthesis, Fru-6P => UDP-MurNAc (M00995)
  GDP-Man biosynthesis, Fru-6P => GDP-Man (M01000)
